AGORA2 Escherichia coli O26 H11 str 11368: Nitrogen metabolism
Organism: Escherichia coli O26 H11 str 11368
6 reactions and 3 genes.

1. carbamate hydro-lyase (CBMTHL), EC 4.2.1.104
   Cyanate + H2O → Carbamate  (cytosol)
   Genes: ECO26_RS01925

2. carbamate hydro-lyase (CBMTHL2), EC 4.2.1.104
   Carbamate + 2 H+ ⇌ CO2 + Ammonium  (cytosol)
   Genes: ECO26_RS01925

3. Cyanate C-N-lyase (CYNTCNL)
   Cyanate + H+ + Bicarbonate ⇌ Carbamate + CO2  (cytosol)
   Genes: ECO26_RS01925

4. nitric oxide dioxygenase (NODOx), EC 1.14.12.17
   NADH + 2 Nitric oxide + 2 O2 → H+ + NAD+ + 2 Nitrate  (cytosol)
   Genes: 573235.3.3670_88.peg

5. nitric oxide dioxygenase (NODOy), EC 1.14.12.17
   NADPH + 2 Nitric oxide + 2 O2 → H+ + NADP+ + 2 Nitrate  (cytosol)
   Genes: 573235.3.3670_88.peg

6. Ureidoglycolate hydrolase (UGLYCH), EC 3.5.3.19
   H2O + 2 H+ + (-)-Ureidoglycolate → CO2 + glyoxylate + 2 Ammonium  (cytosol)
   Genes: ECO26_RS02765

Genes: ECO26_RS01925, 573235.3.3670_88.peg, ECO26_RS02765